One subsystem of GCA_000026225.1 (dienerlab/2026_strain_course), a genome-scale metabolic model of an organism or community that the file does not name: 15 reactions and 21 genes.

reaction | equation | compartment | EC | gene rule | PMID
quinone reductase | H+ + NADH + Menaquinone 7 => NAD + mql7 | cytosol | 7.1.1.2 | CU928158_2_1076 or CU928158_2_2361 or CU928158_2_3154 or CU928158_2_3793 or CU928158_2_4040 or CU928158_2_51 | -
NADH:ubiquinone oxidoreductase | H+ + NADH + Q => NAD + QH2 | cytosol | 1.6.5.9 | ((CU928158_2_817 or CU928158_2_824) and CU928158_2_818 and CU928158_2_819 and CU928158_2_820 and CU928158_2_821 and CU928158_2_822 and CU928158_2_823 and CU928158_2_825 and CU928158_2_827 and CU928158_2_828) or CU928158_2_2361 | -
NADH dehydrogenase (ubiquinone-8 & 3 protons) (periplasm) | 5 H+ [cytosol] + NADH [cytosol] + Ubiquinone-8 [cytosol] <=> NAD [cytosol] + 4 H+ [extracellular space] + Ubiquinol-8 [cytosol] | several | 7.1.1.2 | CU928158_2_2361 | -
dihydronicotinamide adenine dinucleotide-coenzyme Q reductase | H+ + NADH + Ubiquinone-8 => NAD + Ubiquinol-8 | cytosol | 7.1.1.2 | CU928158_2_2361 | -
Complex I dehydrogenase | H+ + NADH + Ubiquinone-6 => NAD + Ubiquinol-6 | cytosol | 7.1.1.2 | CU928158_2_2361 | -
ubiquinol oxidase | 4 H+ [cytosol] + O2 [cytosol] + 2 Ubiquinol-8 [cytosol] => 2 H2O [cytosol] + 4 H+ [extracellular space] + 2 Ubiquinone-8 [cytosol] | several | 7.1.1.7 | (CU928158_2_1103 or CU928158_2_2253) and (CU928158_2_1104 or CU928158_2_2252) | -
NADH dehydrogenase (menaquinone-7 & 4 protons) | 5 H+ [cytosol] + NADH [cytosol] + Menaquinone 7 [cytosol] => NAD [cytosol] + 4 H+ [extracellular space] + mql7 [cytosol] | several | 7.1.1.2 | CU928158_2_2361 | -
NADH dehydrogenase (methylmenaquinone7 & no proton) | H+ + NADH + methylmenaquinone 7 => NAD + methymenaquinol 7 | cytosol | 7.1.1.2 | CU928158_2_2361 | -
NADH dehydrogenase (methylmenaquinone-7 & 4 protons) | 5 H+ [cytosol] + NADH [cytosol] + methylmenaquinone 7 [cytosol] <=> NAD [cytosol] + 4 H+ [extracellular space] + methymenaquinol 7 [cytosol] | several | 7.1.1.2 | CU928158_2_2361 | -
NADH dehydrogenase (menaquinone-8 & 0 protons) | H+ + NADH + Menaquinone 8 => NAD + Menaquinol 8 | cytosol | 7.1.1.2 | CU928158_2_2361 | -
NADH dehydrogenase (menaquinone-8 & 3 protons) (periplasm) | NAD [cytosol] + 3 H+ [extracellular space] + Menaquinol 8 [cytosol] => 4 H+ [cytosol] + NADH [cytosol] + Menaquinone 8 [cytosol] | several | 7.1.1.2 | CU928158_2_2361 | -
NADH dehydrogenase (menaquinone-8 & 2 protons) | 3 H+ [cytosol] + NADH [cytosol] + Menaquinone 8 [cytosol] => NAD [cytosol] + 2 H+ [extracellular space] + Menaquinol 8 [cytosol] | several | 7.1.1.2 | CU928158_2_2361 | -
NADH dehydrogenase (demethylmenaquinone-8 & 3 protons) (periplasm) | NAD [cytosol] + 3 H+ [extracellular space] + 2-Demethylmenaquinol 8 [cytosol] => 4 H+ [cytosol] + NADH [cytosol] + 2-Demethylmenaquinone 8 [cytosol] | several | 7.1.1.2 | CU928158_2_2361 | -
quinone reductase | H+ + NADH + 2-Demethylmenaquinone 8 => NAD + 2-Demethylmenaquinol 8 | cytosol | 7.1.1.2 | CU928158_2_1076 or CU928158_2_2361 or CU928158_2_3154 or CU928158_2_3793 or CU928158_2_4040 or CU928158_2_51 | -
NADH dehydrogenase (demethylmenaquinone-8 & 2.8 protons) | 3.8 H+ [cytosol] + NADH [cytosol] + 2-Demethylmenaquinone 8 [cytosol] => NAD [cytosol] + 2.8 H+ [extracellular space] + 2-Demethylmenaquinol 8 [cytosol] | several | 7.1.1.2 | CU928158_2_2361 | -

Genes: CU928158_2_1076, CU928158_2_2361, CU928158_2_3154, CU928158_2_3793, CU928158_2_4040, CU928158_2_51, CU928158_2_817, CU928158_2_824, CU928158_2_818, CU928158_2_819, CU928158_2_820, CU928158_2_821, CU928158_2_822, CU928158_2_823, CU928158_2_825, CU928158_2_827, CU928158_2_828, CU928158_2_1103, CU928158_2_2253, CU928158_2_1104, CU928158_2_2252

Subsystem: NADH to cytochrome bd oxidase electron transfer I